One subsystem of 2702.191 (emmamglass/PATHGENN), a genome-scale metabolic model of Gardnerella vaginalis: 6 reactions and 6 genes.
The model file names no subsystems; reactions are grouped by the subsystem or pathway that their identifiers have in BiGG, VMH, KEGG or MetaCyc, so a group may be only a fragment of its pathway.
Identifiers like bad:BAD_1085 are KEGG genes, often of other species, which seem to stand in for this genome's matching genes.

- meso-2,6-Diaminopimelate + UDP-N-acetylmuramoyl-L-alanyl-D-glutamate + ATP -> UDP-N-acetylmuramoyl-L-alanyl-D-gamma-glutamyl-meso-2-6-diaminopimelate + ADP + Phosphate + H+ in the cytosol. Udp-N-Acetylmuramoyl-L-Alanyl-D-Glutamate:(L)-Meso-2,6-Diaminoheptanedioate Gamma-Ligase (Adp-Forming) (EC 6.3.2.13), encoded by bad:BAD_1085 or sanw:G7063_06460 or smur:BWP33_05770.
- ATP + Ala-Ala + UDP-N-acetylmuramoyl-L-alanyl-D-gamma-glutamyl-meso-2-6-diaminopimelate <-> ADP + Phosphate + H+ + UDP-N-acetylmuramoyl-L-alanyl-D-glutamyl-6-carboxy-L-lysyl-D-alanyl- D-alanine in the cytosol. UDP-N-acetylmuramoyl-L-alanyl-D-glutamyl-meso-2,6-diaminopimeloyl-D-alanyl-D-alanine synthetase (EC 6.3.2.10, 6.3.2.15), encoded by gvg:HMPREF0421_20470 or slac:SKTS_14590.
- N-Succinyl-L-2,6-diaminopimelate + H2O <-> LL-2,6-Diaminopimelate + Succinate in the cytosol. N-Succinyl-LL-2,6-diaminoheptanedioate amidohydrolase (EC 3.5.1.18), encoded by sgo:SGO_0459.
- Homoisocitrate + NAD -> 2-Oxoadipate + NADH + CO2 in the cytosol. (1R,2S)-1-Hydroxybutane-1,2,4-Tricarboxylate:Nad+ Oxidoreductase (Decarboxylating) (EC 1.1.1.286, 1.1.1.87), no gene assigned.
- L-2-Aminoadipate + 2-Oxoglutarate <-> L-Glutamate + 2-Oxoadipate in the cytosol. L-2-Aminoadipate:2-oxoglutarate aminotransferase (EC 2.6.1.39), no gene assigned.
- H2O + Acetyl-CoA + 2-Oxoglutarate -> CoA + H+ + Homocitrate in the cytosol. Homocitrate Synthase, Mitochondrial Isozyme (EC 2.3.3.14, 4.1.3.21), no gene assigned.

Subsystem: Lysine biosynthesis